E. coli iJR904 (bioasp/meneco-pp): Nitrogen metabolism
Organism: an organism or community that the file does not name
8 reactions.
The model file names no subsystems; reactions are grouped by the subsystem or pathway that their identifiers have in BiGG, VMH, KEGG or MetaCyc, so a group may be only a fragment of its pathway.

1. Carbamate kinase, EC 2.7.2.2
   ATP C10H12N5O13P3 + CO2 + Ammonium <=> ADP C10H12N5O10P2 + 2 H+ + Carbamoyl phosphate  (cytosol)

2. Cyanate aminohydrolase, EC 4.2.1.104
   Cyanate + 3 H+ + Bicarbonate => 2 CO2 + Ammonium  (cytosol)

3. NADH:flavorubredoxin oxidoreductase, EC 1.7.1.14
   H+ + NADH + 2 Nitric oxide => H2O + NAD+ + Nitrous oxide  (cytosol)

4. Nitrate reductase (Menaquinol-8) (periplasm), EC 1.7.99.4
   Menaquinol 8 [cytosol] + Nitrate [periplasm] => Menaquinone 8 [cytosol] + Nitrite [periplasm] + H2O [periplasm]

5. Nitric oxide dioxygenase, EC 1.14.12.17
   NADH + 2 Nitric oxide + 2 O2 => H+ + 2 Nitrate + NAD+  (cytosol)

6. Nitric oxide dioxygenase, EC 1.14.12.17
   NADPH + 2 Nitric oxide + 2 O2 => NADP+ + H+ + 2 Nitrate  (cytosol)

7. Tyramine:oxygen oxidoreductase(deaminating)(flavin-containing) (periplasm), EC 1.4.3.21, 1.4.3.22, 1.4.3.4
   H2O + O2 + Tyramine => 4-Hydroxyphenylacetaldehyde + Hydrogen peroxide + Ammonium  (periplasm)

8. Ureidoglycolate hydrolase, EC 3.5.1.116, 3.5.3.19
   2 H+ + H2O + (-)-Ureidoglycolate => CO2 + 2 Ammonium + Glyoxylate  (cytosol)